Pentose and glucuronate interconversions in Blautia hydrogenotrophica DSM 10507
Subsystem of . (ModelSEED/MicrobiomeNotebooks), a genome-scale metabolic model of Blautia hydrogenotrophica DSM 10507. It holds 16 reactions and 23 genes.
The model file names no subsystems; reactions are grouped by the subsystem or pathway that their identifiers have in BiGG, VMH, KEGG or MetaCyc, so a group may be only a fragment of its pathway.

reaction | equation | compartment | EC | gene rule | PMID
rxn00211_c0: UDP-glucose:NAD+ 6-oxidoreductase | H2O + 2 NAD + UDP-glucose ⇌ 2 NADH + 3 H+ + UDPglucuronate | cytosol | 1.1.1.22 | CIHHOC_06105 or CIHHOC_06155 | -
rxn01199_c0: ATP:D-xylulose 5-phosphotransferase | ATP + D-Lyxulose → ADP + H+ + D-Xylulose5-phosphate | cytosol | 2.7.1.17 | CIHHOC_01445 or CIHHOC_02375 or CIHHOC_04920 or CIHHOC_13990 or CIHHOC_14245 or CIHHOC_14990 or CIHHOC_15290 or CIHHOC_16125 | -
rxn04082_c0: L-ribulose-5-phosphate 4-epimerase | L-ribulose-5-phosphate ⇌ D-Xylulose5-phosphate | cytosol | 5.1.3.4 | CIHHOC_04890 or CIHHOC_15125 | -
rxn01114_c0: ATP:D-ribulose 5-phosphotransferase | ATP + D-Ribulose → ADP + H+ + D-Ribulose5-phosphate | cytosol | 2.7.1.16, 2.7.1.47 | CIHHOC_06895 or CIHHOC_15130 | -
rxn01457_c0: D-Galacturonate aldose-ketose-isomerase | D-Galacturonate ⇌ D-Tagaturonate | cytosol | 5.3.1.12 | CIHHOC_07010 | -
rxn01857_c0: D-Altronate:NAD+ 3-oxidoreductase | NAD + D-Altronate ⇌ NADH + H+ + D-Tagaturonate | cytosol | 1.1.1.58 | CIHHOC_02775 | -
rxn15293_c0: D-Galacturonate aldose-ketose-isomerase | galacturonate ⇌ D-Tagaturonate | cytosol | 5.3.1.12 | CIHHOC_07010 | -
rxn01390_c0: ATP:L-xylulose 1-phosphotransferase | ATP + L-Lyxulose → ADP + H+ + L-Xylulose 1-phosphate | cytosol | 2.7.1.5 | CIHHOC_15660 | -
rxn01122_c0: D-altronate hydro-lyase (2-dehydro-3-deoxy-D-gluconate-forming) | D-Altronate → H2O + 2-keto-3-deoxygluconate | cytosol | 4.2.1.7 | CIHHOC_02780 | -
rxn01775_c0: D-Mannonate:NAD+ 5-oxidoreductase | NAD + D-Mannonate ⇌ NADH + H+ + D-Fructuronate | cytosol | 1.1.1.57 | CIHHOC_07000 | -
rxn01080_c0: D-glucuronate aldose-ketose-isomerase | Glucuronate ⇌ D-Fructuronate | cytosol | 5.3.1.12 | CIHHOC_07010 | -
rxn01291_c0: L-Arabitol:NADP+ 1-oxidoreductase | NADP + L-Lyxitol ⇌ NADPH + H+ + L-Arabinose | cytosol | 1.1.1.21 | CIHHOC_07690 | -
rxn01292_c0: L-Arabinose aldose-ketose-isomerase | L-Arabinose ⇌ L-Ribulose | cytosol | 5.3.1.4 | CIHHOC_15135 | -
rxn01763_c0: ATP:L-ribulose 5-phosphotransferase | ATP + L-Ribulose → ADP + H+ + L-ribulose-5-phosphate | cytosol | 2.7.1.16 | CIHHOC_06895 or CIHHOC_15130 | -
rxn02321_c0: L-ribulose-5-phosphate 3-epimerase | L-ribulose-5-phosphate ⇌ L-Xylulose 5-phosphate | cytosol | 5.-.-.-, 5.1.3.1, 5.1.3.22 | CIHHOC_10870 | -
rxn03885_c0: D-mannonate hydro-lyase | D-Mannonate → H2O + 2-keto-3-deoxygluconate | cytosol | 4.2.1.8 | CIHHOC_07005 | -